L-arginine biosynthesis I (via L-ornithine) in an organism or community that the file does not name
Subsystem of output_orthofinder_from_ec042 (PaulineGHG/aucomana), a genome-scale metabolic model of an organism or community that the file does not name. It holds 4 reactions and 7 genes.

1. carbamoyl-phosphate synthase (CARBPSYN-RXN)
   2 ATP + hydrogencarbonate + L-glutamine + H2O → L-glutamate + carbamoyl phosphate + 2 ADP + phosphate + 2 H+  (cytosol)
   Genes: (UTI89_C0037) or (UTI89_C0036)

2. ornithine carbamoyltransferase subunit I (ORNCARBAMTRANSFER-RXN)
   L-ornithine + carbamoyl phosphate ⇌ H+ + L-citrulline + phosphate  (cytosol)
   Genes: (UTI89_C4855 and UTI89_C4860) or (UTI89_C3255)

3. argininosuccinate synthetase (ARGSUCCINSYN-RXN)
   L-aspartate + ATP + L-citrulline → H+ + L-arginino-succinate + diphosphate + AMP  (cytosol)
   Genes: UTI89_C3604

4. argininosuccinate lyase (ARGSUCCINLYA-RXN)
   L-arginino-succinate ⇌ fumarate + L-arginine  (cytosol)
   Genes: UTI89_C4551

Genes: UTI89_C4551, UTI89_C3604, UTI89_C0037, UTI89_C0036, UTI89_C4855, UTI89_C4860, UTI89_C3255